One subsystem of blankName (saracardoso/Metabolic_Models), a genome-scale metabolic model of Homo sapiens: 21 reactions and 29 genes.

1. MAR04130, EC 2.7.1.6
   ATP + galactose → ADP + alpha-D-galactose-1-phosphate + H+  (cytosol)
   Genes: GALK1 or GALK2

2. MAR04131, EC 2.7.7.12
   glucose-1-phosphate + UDP-galactose ⇌ alpha-D-galactose-1-phosphate + UDP-glucose  (cytosol)
   Genes: GALT

3. MAR08767, EC 2.7.7.12
   alpha-D-galactose-1-phosphate + H+ + UTP → PPi + UDP-galactose  (cytosol)
   Genes: GALT

4. MAR04128, EC 5.1.3.2
   UDP-galactose ⇌ UDP-glucose  (cytosol)
   Genes: GALE
   Evidence: PMID 191453, 845161

5. MAR04132, EC 2.7.7.12
   galactose-1-phosphate + UDP-glucose → glucose-1-phosphate + UDP-galactose  (cytosol)
   Genes: GALT
   Evidence: PMID 10993714

6. MAR03944, EC 2.7.7.9
   glucose-1-phosphate + H+ + UTP → PPi + UDP-glucose  (cytosol)
   Genes: UGP2
   Evidence: PMID 223665, 4433565, 4436332, 6318818, 6320876, 8612650

7. MAR04303, EC 3.2.1.10, 3.2.1.20, 3.2.1.48
   H2O + sucrose → fructose + glucose  (extracellular)
   Genes: SI or GAA or GANC or MGAM
   Evidence: PMID 12055199

8. MAR04832, EC 3.2.1.23
   3-keto-beta-D-galactose + glucose → 3-ketolactose + H2O  (extracellular)
   Genes: LCT and GLB1L and GLB1 and TMPPE
   Evidence: PMID 3109378 Closed in the default model.

9. MAR04831, EC 1.1.99.13
   lactose + NAD+ ⇌ 3-ketolactose + H+ + NADH  (extracellular)

10. MAR04414, EC 2.7.1.6
   ATP + galactose → ADP + galactose-1-phosphate + H+  (cytosol)
   Genes: GALK1 or GALK2 or FAM227B
   Evidence: PMID 8908517

11. MAR04415, EC 3.2.1.23, 3.2.1.108
   H2O + lactose → galactose + glucose  (extracellular)
   Genes: LCT and GLB1L and GLB1 and TMPPE
   Evidence: PMID 6786877 Closed in the default model.

12. MAR04416, EC 3.2.1.22, 3.2.1.23
   galactosylglycerol + H2O → galactose + glycerol  (extracellular)
   Genes: GLA or GLB1 or RPL36A
   Evidence: PMID 3569296 Closed in the default model.

13. MAR07674, EC 2.4.1.22
   glucose + UDP-galactose → H+ + lactose + UDP  (Golgi apparatus)
   Genes: B4GALT1 or B4GALT2 or LALBA Closed in the default model.

14. MAR08761, EC 2.7.1.3
   ATP + D-tagatose → ADP + D-tagatose-6-phosphate + H+  (cytosol)
   Genes: KHK Closed in the default model.

15. MAR04775, EC 2.7.1.11
   D-tagatose-6-phosphate + ITP → H+ + IDP + tagatose-1,6-bisphosphate  (cytosol)
   Genes: PFKP or PFKL or PFKM
   Evidence: PMID 131802, 1810251 Closed in the default model.

16. MAR04774, EC 2.7.1.11
   CDP + H+ + tagatose-1,6-bisphosphate → CTP + D-tagatose-6-phosphate  (cytosol)
   Genes: PFKP or PFKL or PFKM
   Evidence: PMID 131802, 1810251, 193556, 2987258, 6091737 Closed in the default model.

17. MAR08762, EC 4.1.2.13
   D-tagatose-6-phosphate → DHAP + glyceraldehyde  (cytosol)
   Genes: ALDOC or ALDOB or ALDOA or LOC112694756 Closed in the default model.

18. MAR08764, EC 3.2.1.108
   H2O + lactose → galactose + glucose  (lysosome)
   Genes: LCT Closed in the default model.

19. MAR08766, EC 1.1.1.21
   galactose + H+ + NADPH ⇌ galactitol + NADP+  (cytosol)
   Genes: AKR1B1 or AKR1B10

20. Ketohexokinase (D-Tagatose), EC 2.7.1.3
   ATP + D-tagatose → ADP + H+ + D-Tagatose 1-Phosphate  (cytosol)
   Genes: KHK
   Evidence: PMID 2996495, 6284103, 6298387 Closed in the default model.

21. D-Tagatose 1-Phosphate D-Glyceraldehyde-3-Phosphate-Lyase, EC 4.1.2.13
   D-Tagatose 1-Phosphate → DHAP + glyceraldehyde  (cytosol)
   Genes: ALDOB
   Evidence: PMID 2996495, 6284103, 6298387 Closed in the default model.

Genes: UGP2, GALE, GALK1, GALK2, GALT, SI, GAA, GANC, MGAM, FAM227B, LCT, GLB1L, GLB1, TMPPE, GLA, RPL36A, PFKP, PFKL, PFKM, B4GALT1, B4GALT2, LALBA, KHK, ALDOC, ALDOB, ALDOA, LOC112694756, AKR1B1, AKR1B10

Subsystem: Galactose metabolism